Gut microbiome atlas model msp_1475: Purine metabolism
Organism: Bacteroidales bacterium M1 (metagenomic species pangenome msp_1475)
60 reactions.
The model file names no subsystems; reactions are grouped by the subsystem or pathway that their identifiers have in BiGG, VMH, KEGG or MetaCyc, so a group may be only a fragment of its pathway.

1. ATP pyrophosphate-lyase (cyclizing), EC 4.6.1.1
   ATP → PPi + cAMP  (cytosol)

2. ATP:AMP phosphotransferase, EC 2.7.4.3
   ATP + AMP ⇌ 2 ADP  (cytosol)

3. AMP phosphoribohydrolase, EC 3.2.2.4
   H2O + AMP ⇌ ribose-5-phosphate + Adenine  (cytosol)

4. AMP:pyrophosphate phosphoribosyltransferase, EC 2.4.2.7, 2.4.2.8
   PRPP + Adenine → PPi + AMP  (cytosol)

5. Adenosine:orthophosphate ribosyltransferase, EC 2.4.2.1
   Phosphate + H+ + Adenosine ⇌ Adenine + Ribose 1-phosphate  (cytosol)

6. Deoxyadenosine:orthophosphate ribosyltransferase, EC 2.4.2.1, 2.4.2.4
   Phosphate + H+ + Deoxyadenosine ⇌ Adenine + deoxyribose-1-phosphate  (cytosol)

7. Deoxyguanosine:orthophosphate ribosyltransferase, EC 2.4.2.1, 2.4.2.4
   Phosphate + H+ + Deoxyguanosine ⇌ Guanine + deoxyribose-1-phosphate  (cytosol)

8. GMP:pyrophosphate phosphoribosyltransferase, EC 2.4.2.7, 2.4.2.8, 2.4.2.22
   PRPP + Guanine → PPi + GMP  (cytosol)

9. ATP:(d)GMP phosphotransferase, EC 2.7.4.8
   ATP + GMP ⇌ ADP + GDP  (cytosol)

10. Guanosine 5'-monophosphate phosphohydrolase, EC 3.1.3.5, 3.1.3.5
   H2O + GMP → Phosphate + H+ + Guanosine  (cytosol)

11. guanosine:orthophosphate ribosyltransferase, EC 2.4.2.1, 2.4.2.15
   Phosphate + H+ + Guanosine ⇌ Guanine + Ribose 1-phosphate  (cytosol)

12. Guanine aminohydrolase, EC 3.5.4.3
   H2O + H+ + Guanine → NH3 + XAN  (cytosol)

13. XMP:pyrophosphate phosphoribosyltransferase, EC 2.4.2.22, 2.4.2.8
   PRPP + XAN → PPi + XMP  (cytosol)

14. IMP:NAD+ oxidoreductase, EC 1.1.1.205
   H2O + NAD + IMP ⇌ NADH + H+ + XMP  (cytosol)

15. Xanthosine-5'-phosphate:ammonia ligase (AMP-forming), EC 6.3.4.1, 6.3.5.2
   ATP + NH3 + XMP ⇌ PPi + AMP + H+ + GMP  (cytosol)

16. Xanthosine-5'-phosphate:L-glutamine amido-ligase (AMP-forming), EC 6.3.5.2
   H2O + ATP + L-Glutamine + XMP → PPi + AMP + L-Glutamate + H+ + GMP  (cytosol)

17. Xanthosine 5'-phosphate phosphohydrolase, EC 3.1.3.5, 3.1.3.5
   H2O + XMP → Phosphate + H+ + Xanthosine  (cytosol)

18. Xanthosine:orthophosphate ribosyltransferase, EC 2.4.2.1
   Phosphate + H+ + Xanthosine ⇌ XAN + Ribose 1-phosphate  (cytosol)

19. inosine:orthophosphate ribosyltransferase, EC 2.4.2.1, 2.4.2.15
   Phosphate + H+ + Inosine ⇌ HYXN + Ribose 1-phosphate  (cytosol)

20. IMP:pyrophosphate phosphoribosyltransferase, EC 2.4.2.8
   PRPP + HYXN → PPi + IMP  (cytosol)

21. Inosine 5'-monophosphate phosphohydrolase, EC 3.1.3.5, 3.1.3.5
   H2O + IMP → Phosphate + H+ + Inosine  (cytosol)

22. IMP 1,2-hydrolase (decyclizing), EC 3.5.4.10
   H2O + IMP ⇌ FAICAR  (cytosol)

23. IMP:L-aspartate ligase (GDP-forming), EC 6.3.4.4
   GTP + L-Aspartate + IMP ⇌ Phosphate + GDP + 2 H+ + Adenylosuccinate  (cytosol)

24. N6-(1,2-Dicarboxyethyl)AMP AMP-lyase, EC 4.3.2.2
   Adenylosuccinate ⇌ AMP + Fumarate  (cytosol)

25. 1-(5'-Phosphoribosyl)-5-amino-4-(N-succinocarboxamide)-imidazole, EC 4.3.2.2
   SAICAR ⇌ Fumarate + AICAR  (cytosol)

26. 10-Formyltetrahydrofolate:5'-phosphoribosyl-5-amino-4-, EC 2.1.2.3
   10-Formyltetrahydrofolate + AICAR → Tetrahydrofolate + FAICAR  (cytosol)

27. Deoxyinosine:orthophosphate ribosyltransferase, EC 2.4.2.1, 2.4.2.4
   Phosphate + H+ + Deoxyinosine ⇌ HYXN + deoxyribose-1-phosphate  (cytosol)

28. Adenosine 5'-monophosphate phosphohydrolase, EC 3.1.3.5, 3.1.3.5
   H2O + AMP → Phosphate + H+ + Adenosine  (cytosol)

29. ATP:nucleoside-diphosphate phosphatransferase, EC 2.7.4.6
   ATP + GDP ⇌ ADP + GTP  (cytosol)

30. ATP:nucleoside-diphosphate phosphatransferase, EC 2.7.4.6
   ATP + NDP ⇌ ADP + NTP  (cytosol)

31. Guanosine 5'-triphosphate pyrophosphohydrolase, EC 3.6.1.8, 3.6.1.19
   H2O + GTP → PPi + GMP  (cytosol)

32. ATP:GTP 3'-pyrophosphotransferase, EC 2.7.6.5
   ATP + GTP → AMP + Guanosine 5'-triphosphate,3'-diphosphate  (cytosol)

33. GTP:pyruvate O2-phosphotransferase, EC 2.7.1.40
   GDP + Phosphoenolpyruvate → Pyruvate + GTP  (cytosol)

34. GTP pyrophosphate-lyase (cyclizing), EC 4.6.1.1, 4.6.1.2
   GTP → PPi + cGMP  (cytosol)

35. ATP:nucleoside-diphosphate phosphatransferase, EC 2.7.4.6
   ATP + IDP ⇌ ADP + ITP  (cytosol)

36. Inosine 5'-triphosphate pyrophosphohydrolase, EC 3.6.1.8, 3.6.1.19
   H2O + ITP → PPi + IMP  (cytosol)

37. ADPribose ribophosphohydrolase, EC 3.6.1.13
   H2O + ADPribose → AMP + ribose-5-phosphate  (cytosol)

38. 5-Phosphoribosylamine:pyrophosphate phosphoribosyltransferase, EC 2.4.2.14
   H2O + L-Glutamine + PRPP → PPi + L-Glutamate + 5-Phosphoribosylamine  (cytosol)

39. 5-Phospho-D-ribosylamine:glycine ligase (ADP-forming), EC 6.3.4.13
   ATP + Glycine + 5-Phosphoribosylamine → ADP + Phosphate + H+ + GAR  (cytosol)

40. 10-Formyltetrahydrofolate:5'-phosphoribosylglycinamide, EC 2.1.2.2
   10-Formyltetrahydrofolate + GAR → H+ + Tetrahydrofolate + N-Formyl-GAR  (cytosol)

41. 5'-Phosphoribosylformylglycinamide:L-glutamine amido-ligase, EC 6.3.5.3
   H2O + ATP + L-Glutamine + N-Formyl-GAR → ADP + Phosphate + L-Glutamate + H+ + 5'-Phosphoribosylformylglycinamidine  (cytosol)

42. 2-(Formamido)-N1-(5-phosphoribosyl)acetamidine cyclo-ligase, EC 6.3.3.1
   ATP + 5'-Phosphoribosylformylglycinamidine ⇌ ADP + Phosphate + H+ + AIR  (cytosol)

43. XTP pyrophosphohydrolase, EC 3.6.1.19
   H2O + XTP → PPi + XMP  (cytosol)

44. ATP:nucleoside-diphosphate phosphatransferase, EC 2.7.4.6
   ATP + dIDP ⇌ ADP + dITP  (cytosol)

45. 2'-Deoxyinosine-5'-triphosphate pyrophosphohydrolase, EC 3.6.1.19
   H2O + dITP → PPi + dIMP  (cytosol)

46. 2',3'-Cyclic AMP 3'-nucleotidohydrolase, EC 3.1.4.16
   H2O + 2',3'-Cyclic AMP → 3'-AMP  (cytosol)

47. 3'-Adenosine monophosphate phosphohydrolase, EC 3.1.3.6
   H2O + 3'-AMP → Phosphate + H+ + Adenosine  (cytosol)

48. 1-(5'-Phosphoribosyl)-5-amino-4-imidazolecarboxamide:pyrophosphate, EC 2.4.2.7
   PRPP + 5-Amino-4-imidazolecarboxyamide → PPi + AICAR  (cytosol)

49. 1-(5-Phosphoribosyl)-5-amino-4-carboxyimidazole:L-aspartate ligase, EC 6.3.2.6
   ATP + L-Aspartate + 5'-Phosphoribosyl-4-carboxy-5-aminoimidazole → ADP + Phosphate + 2 H+ + SAICAR  (cytosol)

50. 2',3'-Cyclic GMP 3'-nucleotidohydrolase, EC 3.1.4.16
   H2O + 2',3'-Cyclic GMP → Gp  (cytosol)

51. Guanosine 3'-phosphate phosphohydrolase, EC 3.1.3.6
   H2O + Gp → Phosphate + H+ + Guanosine  (cytosol)

52. 5-carboxyamino-1-(5-phospho-D-ribosyl)imidazole carboxymutase, EC 5.4.99.18
   5'-Phosphoribosyl-4-carboxy-5-aminoimidazole → H+ + 5-phosphoribosyl-5-carboxyaminoimidazole  (cytosol)

53. Ribonucleotide reductase: GDP, EC 1.17.4.1
   GDP + trdrd → H2O + dGDP + trdox  (cytosol)

54. ATP:nucleoside-diphosphate phosphatransferase, EC 2.7.4.6
   ATP + dGDP ⇌ ADP + dGTP  (cytosol)

55. 2'-Deoxyguanosine 5'-triphosphate pyrophosphohydrolase, EC 3.6.1.19
   H2O + dGTP → PPi + dGMP  (cytosol)

56. 2'-Deoxyguanosine 5'-monophosphate phosphohydrolase, EC 3.1.3.5, 3.1.3.5
   H2O + dGMP → Phosphate + H+ + Deoxyguanosine  (cytosol)

57. dGTP triphosphohydrolase, EC 3.1.5.1
   H+ + Deoxyguanosine + Triphosphate → H2O + dGTP  (cytosol)

58. ATP:(d)GMP phosphotransferase, EC 2.7.4.12, 2.7.4.8
   ATP + dGMP ⇌ ADP + dGDP  (cytosol)

59. dATP:pyruvate O2-phosphotransferase, EC 2.7.1.40
   Phosphoenolpyruvate + dGDP → Pyruvate + dGTP  (cytosol)

60. Ribonucleotide reductase: GTP, EC 1.17.4.2
   GTP + trdrd → H2O + dGTP + trdox  (cytosol)